AGORA2 Eubacterium rectale ERR1022399: Aminosugar metabolism
Organism: Eubacterium rectale ERR1022399
10 reactions and 15 genes.

1. N-Acetylglucosamine-6-Phosphate Deacetylase, EC 3.5.1.25
   N-acetyl-D-glucosamine 6-phosphate(2-) + H2O -> Acetate + D-Glucosamine 6-phosphate  (cytosol)
   Genes: ERR1022399.contigs.RAST.CDS.2094
   Rhea 22939; KEGG R02059; MetaNetX MNXR95528

2. Glucosamine-6-Phosphate Deaminase, EC 3.5.99.6
   D-Glucosamine 6-phosphate + H2O -> D-Fructose 6-phosphate + Ammonium  (cytosol)
   Genes: ERR1022399.contigs.RAST.CDS.2095
   Rhea 12175; KEGG R00765; MetaNetX MNXR99905

3. Glutamine-Fructose-6-Phosphate Transaminase, EC 2.6.1.16
   D-Fructose 6-phosphate + L-glutamine -> D-Glucosamine 6-phosphate + L-glutamate  (cytosol)
   Genes: ERR1022399.contigs.RAST.CDS.741
   MetaNetX MNXR100107

4. Hexosaminidase, EC 3.2.1.52
   N,N-diacetylchitobiose + H2O <-> 2 N-acetyl-D-glucosamine  (cytosol)
   Genes: ERR1022399.contigs.RAST.CDS.1232 or ERR1022399.contigs.RAST.CDS.387
   MetaNetX MNXR5635

5. UDP-N-Acetylglucosamine Diphosphorylase, EC 2.7.7.23
   N-Acetyl-D-glucosamine 1-phosphate + H+ + UTP -> Diphosphate + UDP-N-acetyl-alpha-D-glucosamine(2-)  (cytosol)
   Genes: (ERR1022399.contigs.RAST.CDS.1871 and unknown gene) or ERR1022399.contigs.RAST.CDS.1274
   MetaNetX MNXR105033

6. UDP-N-acetylglucosamine 2-epimerase, EC 5.1.3.14
   UDP-N-acetyl-alpha-D-glucosamine(2-) <-> UDP-N-acetyl-D-mannosamine  (cytosol)
   MetaNetX MNXR55976

7. beta-1,4-N-acetylmannosaminyltransferase, EC 2.4.1.187
   UDP-N-acetyl-D-mannosamine + Undecaprenyl diphospho N-acetyl-glucosamine <-> N-Acetyl-beta-D-mannosaminyl-1,4-N-acetyl-D- glucosaminyldiphosphoundecaprenol + H+ + UDP  (cytosol)
   Genes: ERR1022399.contigs.RAST.CDS.710 or ERR1022399.contigs.RAST.CDS.2424
   MetaNetX MNXR71097

8. UDP-N-Acetylglucosamine 4-Epimerase, EC 5.1.3.7
   UDP-N-acetyl-alpha-D-glucosamine(2-) <-> UDP-N-acetyl-D-galactosamine(2-)  (cytosol)
   Genes: ERR1022399.contigs.RAST.CDS.1251 or ERR1022399.contigs.RAST.CDS.1261 or ERR1022399.contigs.RAST.CDS.2292
   MetaNetX MNXR55978

9. UDP-N-acetylglucosamine 1-carboxyvinyltransferase (EC 2.5.1.7)
   Phosphoenolpyruvate + UDP-N-acetyl-alpha-D-glucosamine(2-) <-> phosphate + UDP-N-acetyl-3-O-(1-carboxyvinyl)-D-glucosamine  (cytosol)
   Genes: ERR1022399.contigs.RAST.CDS.1788
   MetaNetX MNXR55980

10. UDPgalactopyranose mutase, EC 5.4.99.9
   UDP-D-galactose(2-) -> UDP-D-galacto-1,4-furanose  (cytosol)
   Genes: ERR1022399.contigs.RAST.CDS.1241 or ERR1022399.contigs.RAST.CDS.2207
   MetaNetX MNXR55999

Genes: ERR1022399.contigs.RAST.CDS.2094, ERR1022399.contigs.RAST.CDS.1232, ERR1022399.contigs.RAST.CDS.387, ERR1022399.contigs.RAST.CDS.2095, ERR1022399.contigs.RAST.CDS.741, ERR1022399.contigs.RAST.CDS.710, ERR1022399.contigs.RAST.CDS.2424, ERR1022399.contigs.RAST.CDS.1251, ERR1022399.contigs.RAST.CDS.1261, ERR1022399.contigs.RAST.CDS.2292, ERR1022399.contigs.RAST.CDS.1788, ERR1022399.contigs.RAST.CDS.1871, ERR1022399.contigs.RAST.CDS.1274, ERR1022399.contigs.RAST.CDS.1241, ERR1022399.contigs.RAST.CDS.2207